One subsystem of AGORA2 Lactobacillus crispatus MV 3A US, a genome-scale metabolic model of Lactobacillus crispatus MV 3A US, version 2.01: 10 reactions and 11 genes.
Reactions are grouped by the subsystem they have in other AGORA2 strains.

1. aspartate kinase, irreversible
   L-aspartate + ATP -> 4-Phospho-L-aspartate + ADP  (cytoplasm)
   Genes: 575597.3.1108.peg or 575597.3.304.peg

2. aspartate-semialdehyde dehydrogenase, EC 1.2.1.11
   L-Aspartate 4-semialdehyde + NADP+ + phosphate <-> 4-Phospho-L-aspartate + H+ + NADPH  (cytoplasm)
   Genes: 575597.3.311_2.peg

3. choline dehydrogenase, EC 1.1.1.-, 1.1.1.1
   Choline + NAD+ -> betaine aldehyde + H+ + NADH  (cytoplasm)
   Genes: WP_005726971.1 or HMPREF0508_RS01310 or HMPREF0508_RS01410

4. Glycine Hydroxymethyltransferase, Reversible, EC 2.1.2.1
   L-serine + 5,6,7,8-Tetrahydrofolate <-> Glycine + H2O + 5,10-Methylenetetrahydrofolate  (cytoplasm)
   Genes: 575597.3.1530.peg

5. glycerate dehydrogenase, EC 1.1.1.29
   H+ + 3-hydroxypyruvate + NADH <-> D-glycerate + NAD+  (cytoplasm)
   Genes: HMPREF0508_RS01720 or HMPREF0508_RS01720 or HMPREF0508_RS01720

6. Glycerate dehydrogenase (NADP), EC 1.1.1.79, 1.1.1.81
   H+ + 3-hydroxypyruvate + NADPH <-> D-glycerate + NADP+  (cytoplasm)
   Genes: HMPREF0508_RS01720 or HMPREF0508_RS01720

7. homoserine dehydrogenase (NADH), EC 1.1.1.3
   L-homoserine + NAD+ <-> L-Aspartate 4-semialdehyde + H+ + NADH  (cytoplasm)
   Genes: 575597.3.1106.peg

8. homoserine dehydrogenase (NADPH), EC 1.1.1.3
   L-homoserine + NADP+ <-> L-Aspartate 4-semialdehyde + H+ + NADPH  (cytoplasm)
   Genes: 575597.3.1106.peg

9. homoserine kinase, EC 2.7.1.39
   ATP + L-homoserine -> ADP + H+ + O-phosphonato-L-homoserine(2-)  (cytoplasm)
   Genes: 575597.3.1105_6.peg

10. Threonine Synthase, EC 4.2.3.1
   H2O + O-phosphonato-L-homoserine(2-) -> phosphate + L-threonine  (cytoplasm)
   Genes: 575597.3.1107.peg

Subsystem: Glycine, serine, alanine, and threonine metabolism